Amino sugar and nucleotide sugar metabolism in Rickettsia australis (strain Cutlack)
Subsystem of Path2Models BMID000000141322, a genome-scale metabolic model of Rickettsia australis (strain Cutlack). It holds 7 reactions and 5 genes.
The model assigns no subsystems; reactions are grouped by the KEGG pathway of their KEGG reaction, so a group may be only a fragment of its pathway. Arrows are two-way because the pipeline did not curate directions.

1. UDP-N-acetyl-D-glucosamine 2-epimerase (MNXR55977_i), EC 3.2.1.-, 3.2.1.183, 5.1.3.14
   H2O + UDP-N-acetyl-alpha-D-glucosamine(2-) <=> H(+) + UDP + N-acetyl-alpha-D-mannosamine  (intracellular)
   Genes: MC5_05580

2. D-mannose 6-phosphate 1,6-phosphomutase (MNXR4351_i), EC 5.4.2.8
   alpha-D-mannose 1-phosphate(2-) <=> D-mannopyranose 6-phosphate(2-)  (intracellular)
   Genes: MC5_04555

3. UDP-N-acetyl-D-glucosamine 2-epimerase (MNXR55976_i), EC 5.1.3.14
   UDP-N-acetyl-alpha-D-glucosamine(2-) <=> UDP-N-acetyl-alpha-D-mannosamine  (intracellular)
   Genes: MC5_05580

4. Phosphoenolpyruvate:UDP-N-acetyl-D-glucosamine 1-carboxyvinyl-transferase (MNXR55980_i), EC 2.5.1.7
   UDP-N-acetyl-alpha-D-glucosamine(2-) + phosphoenolpyruvate <=> UDP-N-acetyl-3-O-(1-carboxylatovinyl)-alpha-D-glucosamine + phosphate  (intracellular)
   Genes: MC5_03460

5. UDP-N-acetylmuramate:NADP+ oxidoreductase (MNXR56251_i), EC 1.1.1.158
   H(+) + NADH(2-) + UDP-N-acetyl-3-O-(1-carboxylatovinyl)-alpha-D-glucosamine <=> UDP-N-acetyl-alpha-D-muramate + NAD(+)  (intracellular)
   Genes: MC5_06285

6. UDP-glucose:NAD+ 6-oxidoreductase (MNXR24865_i), EC 1.1.1.22
   H2O + UDP-D-glucose(2-) + 2 NAD(+) <=> 3 H(+) + 2 NADH(2-) + UDP-alpha-D-glucuronate(3-)  (intracellular)
   Genes: MC5_01785

7. UDP-N-acetylmuramate:NADP+ oxidoreductase (MNXR55988_i), EC 1.1.1.158
   H(+) + UDP-N-acetyl-3-O-(1-carboxylatovinyl)-alpha-D-glucosamine + NADPH <=> NADP(+) + UDP-N-acetyl-alpha-D-muramate  (intracellular)
   Genes: MC5_06285